aerobicrespiration--electrondonorIII in an organism or community that the file does not name
Subsystem of Core_model_1_0_0_alpha (Subasree514/Flux_Simulations), a genome-scale metabolic model of an organism or community that the file does not name. It holds 3 reactions.

reaction | equation | compartment | EC | gene rule | PMID
RXN_6883_mc: RXN-6883:NIL | UBIQUINOL [mitochondrion innermembrane interacting with inter membrane space] + 2 Oxidized_Ferroproteins [mitochondrion] → 2 H+ [mitochondrion] + 2 Reduced_Ferroproteins [mitochondrion] + UBIQUINONE [mitochondrion innermembrane interacting with inter membrane space] | several | - | - | -
RXN_6884_m: RXN-6884:NIL | 4 H+ + 4 Reduced_Ferroproteins + OXYGEN-MOLECULE → 4 Oxidized_Ferroproteins + 2 H2O | mitochondrion | - | - | -
RXN_6883_mi: RXN-6883:NIL | 2 Oxidized_Ferroproteins [mitochondrion] + UBIQUINOL [mitochondrion innermembrane interacting with cristal space] → 2 H+ [mitochondrion] + 2 Reduced_Ferroproteins [mitochondrion] + UBIQUINONE [mitochondrion innermembrane interacting with cristal space] | several | - | - | -